# Nucleotide metabolism - Bacillus infantis
KEGG pathway bif01232
Organism: Bacillus infantis (Prokaryotes > Bacteria > Bacilli > Bacillus)
Genes are placed on KEGG's reference pathway by orthology. The organism may not use every step.
Class: Pathway map

Deoxyribonucleotide biosynthesis, ADP/GDP/CDP/UDP => dATP/dGTP/dCTP/dUTP (module M00053, complete in this genome)
1. ADP => dADP. dADP + Thioredoxin disulfide + H2O <=> Thioredoxin + ADP (R02017, EC 1.17.4.1). Catalysed by ribonucleoside-diphosphate reductase alpha chain: N288_15705, N288_17955; ribonucleoside-diphosphate reductase beta chain: N288_15710.
2. dADP <=> dATP. ATP + dADP <=> ADP + dATP (R01137, EC 2.7.4.6). Catalysed by nucleoside-diphosphate kinase: N288_17035.
3. New starting compound: GDP => dGDP. dGDP + Thioredoxin disulfide + H2O <=> GDP + Thioredoxin (R02019, EC 1.17.4.1). Catalysed by ribonucleoside-diphosphate reductase alpha chain: N288_15705, N288_17955; ribonucleoside-diphosphate reductase beta chain: N288_15710.
4. dGDP <=> dGTP. ATP + dGDP <=> ADP + dGTP (R01857, EC 2.7.4.6). Catalysed by nucleoside-diphosphate kinase: N288_17035.
5. New starting compound: CDP => dCDP. dCDP + Thioredoxin disulfide + H2O <=> Thioredoxin + CDP (R02024, EC 1.17.4.1). Catalysed by ribonucleoside-diphosphate reductase alpha chain: N288_15705, N288_17955; ribonucleoside-diphosphate reductase beta chain: N288_15710.
6. dCDP <=> dCTP. ATP + dCDP <=> ADP + dCTP (R02326, EC 2.7.4.6). Catalysed by nucleoside-diphosphate kinase: N288_17035.
7. New starting compound: UDP <=> dUDP. dUDP + Thioredoxin disulfide + H2O <=> Thioredoxin + UDP (R02018, EC 1.17.4.1). Catalysed by ribonucleoside-diphosphate reductase alpha chain: N288_15705, N288_17955; ribonucleoside-diphosphate reductase beta chain: N288_15710.
8. dUDP <=> dUTP. ATP + dUDP <=> ADP + dUTP (R02331, EC 2.7.4.6). Catalysed by nucleoside-diphosphate kinase: N288_17035.

Pyrimidine ribonucleotide biosynthesis, UMP => UDP/UTP,CDP/CTP (module M00052, complete in this genome)
1. UMP <=> UDP. ATP + UMP <=> ADP + UDP (R00158, EC 2.7.4.22). Catalysed by uridylate kinase: pyrH (N288_09865).
2. UDP <=> UTP. ATP + UDP <=> ADP + UTP (R00156, EC 2.7.4.6). Catalysed by nucleoside-diphosphate kinase: N288_17035.
3. UTP => CTP. ATP + UTP + Ammonia <=> ADP + Orthophosphate + CTP (R00571, EC 6.3.4.2). Catalysed by CTP synthase: pyrG (N288_23910). Alternatively: ATP + UTP + L-Glutamine + H2O <=> ADP + Orthophosphate + CTP + L-Glutamate (R00573, EC 6.3.4.2). Catalysed by CTP synthase: pyrG.
4. CTP <=> CDP. ATP + CDP <=> ADP + CTP (R00570, EC 2.7.4.6). Catalysed by nucleoside-diphosphate kinase: N288_17035.

Adenine ribonucleotide biosynthesis, IMP => ADP,ATP (module M00049, complete in this genome)
1. IMP => N6-(1,2-Dicarboxyethyl)-AMP. GTP + IMP + L-Aspartate <=> GDP + Orthophosphate + N6-(1,2-Dicarboxyethyl)-AMP (R01135, EC 6.3.4.4). Catalysed by adenylosuccinate synthase: N288_25900.
2. N6-(1,2-Dicarboxyethyl)-AMP => AMP. N6-(1,2-Dicarboxyethyl)-AMP <=> Fumarate + AMP (R01083, EC 4.3.2.2). Catalysed by adenylosuccinate lyase: N288_01670.
3. AMP <=> ADP. ATP + AMP <=> 2 ADP (R00127, EC 2.7.4.3). Catalysed by adenylate kinase: N288_00845.
4. ADP <=> ATP. ATP + NDP <=> ADP + Nucleoside triphosphate (R00331, EC 2.7.4.6). Catalysed by nucleoside-diphosphate kinase: N288_17035.

Pyrimidine deoxyribonucleotide biosynthesis, UDP => dTTP (module M00938, partly present)
1. UDP <=> dUDP. Reaction R02018 (N288_15705, N288_17955, N288_15710), as in step 7 of module M00053.
2. dUDP <=> dUTP. Reaction R02331 (N288_17035), as in step 8 of module M00053.
3. dUTP => dUMP. Reaction R02100. No gene is listed for this step.
4. dUMP => dTMP. dUMP + 5,10-Methylenetetrahydrofolate <=> Dihydrofolate + dTMP (R02101, EC 2.1.1.45). Catalysed by thymidylate synthase: N288_16350.
5. dTMP => dTDP. ATP + dTMP <=> ADP + dTDP (R02094, EC 2.7.4.9). Catalysed by dTMP kinase: N288_00205.
6. dTDP <=> dTTP. ATP + dTDP <=> ADP + dTTP (R02093, EC 2.7.4.6). Catalysed by nucleoside-diphosphate kinase: N288_17035.

Adenine ribonucleotide degradation, AMP => Urate (module M00958, partly present)
1. AMP => IMP. Reaction R00181. No gene is listed for this step.
2. IMP => Inosine. IMP + H2O <=> Inosine + Orthophosphate (R01126, EC 3.1.3.5). Catalysed by 5'-nucleotidase: N288_21100; 2',3'-cyclic-nucleotide 2'-phosphodiesterase / 3'-nucleotidase / 5'-nucleotidase: N288_23460.
3. From the substrate of step 1: AMP => Adenosine. AMP + H2O <=> Adenosine + Orthophosphate (R00183, EC 3.1.3.5). Catalysed by 5'-nucleotidase: N288_21100; 2',3'-cyclic-nucleotide 2'-phosphodiesterase / 3'-nucleotidase / 5'-nucleotidase: N288_23460.
4. Adenosine => Inosine. Adenosine + H2O <=> Inosine + Ammonia (R01560, EC 3.5.4.4). Catalysed by purine-nucleoside/S-methyl-5'-thioadenosine phosphorylase / adenosine deaminase: N288_09265.
5. Inosine <=> Hypoxanthine. Inosine + Orthophosphate <=> Hypoxanthine + alpha-D-Ribose 1-phosphate (R01863, EC 2.4.2.1). Catalysed by purine-nucleoside phosphorylase: N288_17450; purine-nucleoside phosphorylase: deoD (N288_16110); purine-nucleoside/S-methyl-5'-thioadenosine phosphorylase / adenosine deaminase: N288_09265.
6. Hypoxanthine => Xanthine. Reaction R01768 or R01769. No gene is listed for this step.
7. Xanthine => Urate. Reaction R02103 or R02107. No gene is listed for this step.

Guanine ribonucleotide biosynthesis, IMP => GDP,GTP (module M00050, partly present)
1. IMP => Xanthosine 5'-phosphate. IMP + NAD+ + H2O <=> Xanthosine 5'-phosphate + NADH + H+ (R01130, EC 1.1.1.205). Catalysed by IMP dehydrogenase: N288_00080.
2. Xanthosine 5'-phosphate => GMP. Reaction R01230 or R01231. No gene is listed for this step.
3. GMP <=> GDP. ATP + GMP <=> ADP + GDP (R00332, EC 2.7.4.8). Catalysed by guanylate kinase: N288_09390.
4. GDP <=> GTP. ATP + GDP <=> ADP + GTP (R00330, EC 2.7.4.6). Catalysed by nucleoside-diphosphate kinase: N288_17035.

Guanine ribonucleotide degradation, GMP => Urate (module M00959, partly present)
1. GMP => Guanosine. GMP + H2O <=> Guanosine + Orthophosphate (R01227, EC 3.1.3.5). Catalysed by 5'-nucleotidase: N288_21100; 2',3'-cyclic-nucleotide 2'-phosphodiesterase / 3'-nucleotidase / 5'-nucleotidase: N288_23460.
2. Guanosine <=> Guanine. Guanosine + Orthophosphate <=> Guanine + alpha-D-Ribose 1-phosphate (R02147, EC 2.4.2.1). Catalysed by purine-nucleoside phosphorylase: N288_17450; purine-nucleoside phosphorylase: deoD; purine-nucleoside/S-methyl-5'-thioadenosine phosphorylase / adenosine deaminase: N288_09265.
3. Guanine => Xanthine. Guanine + H2O <=> Xanthine + Ammonia (R01676, EC 3.5.4.3). Catalysed by guanine deaminase: N288_11835.
4. Xanthine => Urate. Reaction R02103 or R02107. No gene is listed for this step.

Further reactions
* Adenine <=> AMP. AMP + Diphosphate <=> Adenine + 5-Phospho-alpha-D-ribose 1-diphosphate (R00190, EC 2.4.2.7). Catalysed by adenine phosphoribosyltransferase: N288_18840.
* Adenine => Hypoxanthine. Adenine + H2O <=> Hypoxanthine + Ammonia (R01244, EC 3.5.4.2). Catalysed by adenine deaminase: N288_01725, N288_11840.
* Hypoxanthine => IMP. IMP + Diphosphate <=> Hypoxanthine + 5-Phospho-alpha-D-ribose 1-diphosphate (R01132, EC 2.4.2.8). Catalysed by hypoxanthine phosphoribosyltransferase: N288_00430.
* GMP => IMP. IMP + Ammonia + NADP+ <=> GMP + NADPH + H+ (R01134, EC 1.7.1.7). Catalysed by GMP reductase: N288_02050.
* Deoxyguanosine => dGMP. ATP + Deoxyguanosine <=> ADP + dGMP (R01967, EC 2.7.1.113). Catalysed by deoxyguanosine kinase: N288_00120.
* dGMP => Deoxyguanosine. dGMP + H2O <=> Deoxyguanosine + Orthophosphate (R01968, EC 3.1.3.5). Catalysed by 5'-nucleotidase: N288_21100; 2',3'-cyclic-nucleotide 2'-phosphodiesterase / 3'-nucleotidase / 5'-nucleotidase: N288_23460.
* Deoxyguanosine <=> Guanine. Deoxyguanosine + Orthophosphate <=> Guanine + 2-Deoxy-D-ribose 1-phosphate (R01969, EC 2.4.2.1). Catalysed by purine-nucleoside phosphorylase: N288_17450; purine-nucleoside phosphorylase: deoD.
* Guanine => GMP. GMP + Diphosphate <=> Guanine + 5-Phospho-alpha-D-ribose 1-diphosphate (R01229, EC 2.4.2.22, 2.4.2.8). Catalysed by hypoxanthine phosphoribosyltransferase: N288_00430; xanthine phosphoribosyltransferase: N288_16685.
* dGMP <=> dGDP. ATP + dGMP <=> ADP + dGDP (R02090, EC 2.7.4.8). Catalysed by guanylate kinase: N288_09390.
* Cytosine => Uracil. Cytosine + H2O <=> Uracil + Ammonia (R00974, EC 3.5.4.1). Catalysed by cytosine/creatinine deaminase: N288_22550.
* Uracil => UMP. UMP + Diphosphate <=> Uracil + 5-Phospho-alpha-D-ribose 1-diphosphate (R00966, EC 2.4.2.9). Catalysed by uracil phosphoribosyltransferase: upp (N288_23755); pyrimidine operon attenuation protein / uracil phosphoribosyltransferase: N288_09315.
* UMP => Uridine. UMP + H2O <=> Uridine + Orthophosphate (R00963, EC 3.1.3.5). Catalysed by 5'-nucleotidase: N288_21100; 2',3'-cyclic-nucleotide 2'-phosphodiesterase / 3'-nucleotidase / 5'-nucleotidase: N288_23460.
* Uridine => UMP. ATP + Uridine <=> ADP + UMP (R00964, EC 2.7.1.48). Catalysed by uridine kinase: N288_18695, N288_21005.
* Uridine => UMP. GTP + Uridine <=> GDP + UMP (R00968, EC 2.7.1.48). Catalysed by uridine kinase: N288_18695, N288_21005.
* Uridine <=> Uracil. Uridine + Orthophosphate <=> Uracil + alpha-D-Ribose 1-phosphate (R01876, EC 2.4.2.2). Catalysed by pyrimidine-nucleoside phosphorylase: deoA (N288_17445).
* CMP => Cytidine. CMP + H2O <=> Cytidine + Orthophosphate (R00511, EC 3.1.3.5). Catalysed by 5'-nucleotidase: N288_21100; 2',3'-cyclic-nucleotide 2'-phosphodiesterase / 3'-nucleotidase / 5'-nucleotidase: N288_23460.
* Cytidine => CMP. ATP + Cytidine <=> ADP + CMP (R00513, EC 2.7.1.48). Catalysed by uridine kinase: N288_18695, N288_21005.
* CMP <=> CDP. ATP + CMP <=> ADP + CDP (R00512, EC 2.7.4.25). Catalysed by CMP/dCMP kinase: N288_17135.
* Cytidine => CMP. GTP + Cytidine <=> GDP + CMP (R00517, EC 2.7.1.48). Catalysed by uridine kinase: N288_18695, N288_21005.
* Cytidine => Uridine. Cytidine + H2O <=> Uridine + Ammonia (R01878, EC 3.5.4.5). Catalysed by cytidine deaminase: N288_14070, N288_18395, N288_24700.
* Cytidine <=> Cytosine. Cytidine + Orthophosphate <=> Cytosine + alpha-D-Ribose 1-phosphate (R02296, EC 2.4.2.2). Catalysed by pyrimidine-nucleoside phosphorylase: deoA.
* dCMP => dUMP. dCMP + H2O <=> dUMP + Ammonia (R01663, EC 3.5.4.12). Catalysed by dCMP deaminase: N288_18545.
* dUMP => dUDP. ATP + dUMP <=> ADP + dUDP (R02098, EC 2.7.4.9). Catalysed by dTMP kinase: N288_00205.
* dUMP => Deoxyuridine. dUMP + H2O <=> Deoxyuridine + Orthophosphate (R02102, EC 3.1.3.5). Catalysed by 5'-nucleotidase: N288_21100; 2',3'-cyclic-nucleotide 2'-phosphodiesterase / 3'-nucleotidase / 5'-nucleotidase: N288_23460.
* Deoxyuridine => dUMP. ATP + Deoxyuridine <=> ADP + dUMP (R02099, EC 2.7.1.21). Catalysed by thymidine kinase: N288_23855.
* dCMP => Deoxycytidine. dCMP + H2O <=> Deoxycytidine + Orthophosphate (R01664, EC 3.1.3.5). Catalysed by 5'-nucleotidase: N288_21100; 2',3'-cyclic-nucleotide 2'-phosphodiesterase / 3'-nucleotidase / 5'-nucleotidase: N288_23460.
* Deoxycytidine => dCMP. ATP + Deoxycytidine <=> ADP + dCMP (R01666, EC 2.7.1.74). Catalysed by deoxyadenosine/deoxycytidine kinase: N288_00115.
* dCMP <=> dCDP. ATP + dCMP <=> ADP + dCDP (R01665, EC 2.7.4.25). Catalysed by CMP/dCMP kinase: N288_17135.
* Deoxycytidine => Deoxyuridine. Deoxycytidine + H2O <=> Deoxyuridine + Ammonia (R02485, EC 3.5.4.5). Catalysed by cytidine deaminase: N288_14070, N288_18395, N288_24700.
* dTMP => Thymidine. dTMP + H2O <=> Thymidine + Orthophosphate (R01569, EC 3.1.3.5). Catalysed by 5'-nucleotidase: N288_21100; 2',3'-cyclic-nucleotide 2'-phosphodiesterase / 3'-nucleotidase / 5'-nucleotidase: N288_23460.
* Thymidine => dTMP. ATP + Thymidine <=> ADP + dTMP (R01567, EC 2.7.1.21). Catalysed by thymidine kinase: N288_23855.
* Thymidine <=> Thymine. Thymidine + Orthophosphate <=> Thymine + 2-Deoxy-D-ribose 1-phosphate (R01570, EC 2.4.2.2). Catalysed by pyrimidine-nucleoside phosphorylase: deoA.
* dTTP => dTMP. dTTP + H2O <=> dTMP + Diphosphate (R11323, EC 3.6.1.-). Catalysed by nucleoside triphosphate pyrophosphatase: N288_19060.
* Inosine => Hypoxanthine. Inosine + H2O <=> Hypoxanthine + D-Ribose (R01770, EC 3.2.2.1). Catalysed by purine nucleosidase: N288_15890, N288_16315.
* Adenosine => Adenine. Adenosine + H2O <=> Adenine + D-Ribose (R01245, EC 3.2.2.1). Catalysed by purine nucleosidase: N288_15890, N288_16315.
* Adenosine <=> Adenine. Adenosine + Orthophosphate <=> Adenine + alpha-D-Ribose 1-phosphate (R01561, EC 2.4.2.1). Catalysed by purine-nucleoside phosphorylase: N288_17450; purine-nucleoside phosphorylase: deoD; purine-nucleoside/S-methyl-5'-thioadenosine phosphorylase / adenosine deaminase: N288_09265.
* Xanthine => Xanthosine 5'-phosphate. Xanthosine 5'-phosphate + Diphosphate <=> Xanthine + 5-Phospho-alpha-D-ribose 1-diphosphate (R02142, EC 2.4.2.22, 2.4.2.8). Catalysed by hypoxanthine phosphoribosyltransferase: N288_00430; xanthine phosphoribosyltransferase: N288_16685.
* Xanthosine 5'-phosphate => Xanthosine. Xanthosine 5'-phosphate + H2O <=> Xanthosine + Orthophosphate (R02719, EC 3.1.3.5). Catalysed by 5'-nucleotidase: N288_21100; 2',3'-cyclic-nucleotide 2'-phosphodiesterase / 3'-nucleotidase / 5'-nucleotidase: N288_23460.
* Xanthosine => Xanthine. Xanthosine + H2O <=> Xanthine + D-Ribose (R02143, EC 3.2.2.1). Catalysed by purine nucleosidase: N288_15890, N288_16315.
* Xanthosine <=> Xanthine. Xanthosine + Orthophosphate <=> Xanthine + alpha-D-Ribose 1-phosphate (R02297, EC 2.4.2.1). Catalysed by purine-nucleoside phosphorylase: N288_17450; purine-nucleoside phosphorylase: deoD.
* UTP => UMP. UTP + H2O <=> UMP + Diphosphate (R00662, EC 3.6.1.-). Catalysed by nucleoside triphosphate pyrophosphatase: N288_19060.
* CTP => CMP. CTP + H2O <=> CMP + Diphosphate (R00515, EC 3.6.1.-). Catalysed by nucleoside triphosphate pyrophosphatase: N288_19060.
* Guanosine => Guanine. Guanosine + H2O <=> Guanine + D-Ribose (R01677, EC 3.2.2.1). Catalysed by purine nucleosidase: N288_15890, N288_16315.
* XTP => Xanthosine 5'-phosphate. XTP + H2O <=> Xanthosine 5'-phosphate + Diphosphate (R02720, EC 3.6.1.66). Catalysed by XTP/dITP diphosphohydrolase: N288_19310.
* dIDP <=> dITP. ATP + dIDP <=> ADP + dITP (R03530, EC 2.7.4.6). Catalysed by nucleoside-diphosphate kinase: N288_17035.
* dITP => 2'-Deoxyinosine 5'-phosphate. dITP + H2O <=> 2'-Deoxyinosine 5'-phosphate + Diphosphate (R03531, EC 3.6.1.66). Catalysed by XTP/dITP diphosphohydrolase: N288_19310.
* 2'-Deoxyinosine 5'-phosphate => Deoxyinosine. 2'-Deoxyinosine 5'-phosphate + H2O <=> Deoxyinosine + Orthophosphate (R12958, EC 3.1.3.5). Catalysed by 5'-nucleotidase: N288_21100; 2',3'-cyclic-nucleotide 2'-phosphodiesterase / 3'-nucleotidase / 5'-nucleotidase: N288_23460.
* Deoxyinosine <=> Hypoxanthine. Deoxyinosine + Orthophosphate <=> Hypoxanthine + 2-Deoxy-D-ribose 1-phosphate (R02748, EC 2.4.2.1). Catalysed by purine-nucleoside phosphorylase: N288_17450; purine-nucleoside phosphorylase: deoD.
* XTP => XDP. XTP + H2O <=> XDP + Orthophosphate (R12589, EC 3.6.1.73). Catalysed by inosine/xanthosine triphosphatase: yjjX (N288_20000).
* ITP => IDP. ITP + H2O <=> IDP + Orthophosphate (R00719, EC 3.6.1.73). Catalysed by inosine/xanthosine triphosphatase: yjjX.
* IDP <=> ITP. ATP + IDP <=> ADP + ITP (R00722, EC 2.7.4.6). Catalysed by nucleoside-diphosphate kinase: N288_17035.
* dAMP <=> dADP. ATP + dAMP <=> ADP + dADP (R01547, EC 2.7.4.3). Catalysed by adenylate kinase: N288_00845.
* dAMP => Deoxyadenosine. dAMP + H2O <=> Deoxyadenosine + Orthophosphate (R02088, EC 3.1.3.5). Catalysed by 5'-nucleotidase: N288_21100; 2',3'-cyclic-nucleotide 2'-phosphodiesterase / 3'-nucleotidase / 5'-nucleotidase: N288_23460.
* Deoxyadenosine => dAMP. ATP + Deoxyadenosine <=> ADP + dAMP (R02089, EC 2.7.1.76). Catalysed by deoxyadenosine/deoxycytidine kinase: N288_00115.
* Deoxyadenosine <=> Adenine. Deoxyadenosine + Orthophosphate <=> Adenine + 2-Deoxy-D-ribose 1-phosphate (R02557, EC 2.4.2.1). Catalysed by purine-nucleoside phosphorylase: N288_17450; purine-nucleoside phosphorylase: deoD.

Modules complete in this genome
* Adenine ribonucleotide biosynthesis, IMP => ADP,ATP (M00049)
* Pyrimidine ribonucleotide biosynthesis, UMP => UDP/UTP,CDP/CTP (M00052)
* Deoxyribonucleotide biosynthesis, ADP/GDP/CDP/UDP => dATP/dGTP/dCTP/dUTP (M00053)
